Path2Models BMID000000140466: N-Glycan biosynthesis
Organism: Macaca mulatta
34 reactions and 46 genes.
The model assigns no subsystems; reactions are grouped by the KEGG pathway of their KEGG reaction, so a group may be only a fragment of its pathway. Arrows are two-way because the pipeline did not curate directions.

1. MNXR59991_i, EC 2.4.1.155
   UDP + MNXM9264 <=> UDP-N-acetyl-alpha-D-glucosamine(2-) + MNXM9270  (intracellular)
   Genes: MGAT5B or MGAT5
   KEGG R05991

2. MNXR59988_i, EC 2.4.1.145
   UDP + MNXM9270 <=> MNXM4136 + UDP-N-acetyl-alpha-D-glucosamine(2-)  (intracellular)
   Genes: MGAT4D or MGAT4B or MGAT4A
   KEGG R05987

3. MNXR59989_i, EC 2.4.1.68
   GDP-beta-L-fucose(2-) + MNXM4136 <=> GDP(2-) + MNXM9279  (intracellular)
   Genes: FUT8
   KEGG R05988

4. UDP-galactose:N-acetyl-beta-D-glucosaminylglycopeptide beta-1,4-galactosyltransferase, EC 2.4.1.38
   2 UDP + MNXM9272 <=> 2 UDP-alpha-D-galactose + MNXM9279  (intracellular)
   Genes: B4GALT1 or B4GALT2 or B4GALT3
   KEGG R05989

5. GDPmannose:dolichyl-phosphate O-beta-D-mannosyltransferase, EC 2.4.1.83
   H(+) + GDP-alpha-D-mannose + Dolichyl phosphate <=> Dolichyl phosphate D-mannose + GDP(2-)  (intracellular)
   Genes: DPM3 or DPM2 or DPM1
   KEGG R01009

6. MNXR36298_i, EC 2.4.1.260
   Dolichyl phosphate + MNXM9273 <=> Dolichyl phosphate D-mannose + MNXM9265  (intracellular)
   Genes: ALG12
   KEGG R06260

7. R06259_c, EC 2.4.1.259
   Dolichyl phosphate + MNXM9265 <=> Dolichyl phosphate D-mannose + MNXM9262  (intracellular)
   Genes: ALG9
   KEGG R06259

8. R06258_c, EC 2.4.1.258
   Dolichyl phosphate + MNXM9262 <=> Dolichyl phosphate D-mannose + (alpha-D-Mannosyl)4-beta-D-mannosyl-diacetylchitobiosyldiphosphodolichol  (intracellular)
   Genes: ALG3
   KEGG R06258

9. R06261_c, EC 2.4.1.261
   Dolichyl phosphate D-mannose + MNXM9273 <=> (alpha-D-Mannosyl)8-beta-D-mannosyl-diacetylchitobiosyldiphosphodolichol + Dolichyl phosphate  (intracellular)
   Genes: ALG9
   KEGG R06261

10. R06262_c, EC 2.4.1.267
   Dolichyl phosphate + MNXM9336 <=> (alpha-D-Mannosyl)8-beta-D-mannosyl-diacetylchitobiosyldiphosphodolichol + Dolichyl beta-D-glucosyl phosphate  (intracellular)
   Genes: ALG6
   KEGG R06262

11. UDPglucose:dolichyl-phosphate beta-D-glucosyltransferase, EC 2.4.1.117
   UDP + Dolichyl beta-D-glucosyl phosphate <=> UDP-D-glucose(2-) + Dolichyl phosphate  (intracellular)
   Genes: ALG5
   KEGG R01005

12. Dolichyl-diphosphate phosphohydrolase, EC 3.6.1.43
   H2O + Dolichyl diphosphate <=> 2 H(+) + Dolichyl phosphate + phosphate  (intracellular)
   Genes: DOLPP1
   KEGG R01004

13. UDP-N-acetyl-D-glucosamine:dolichyl-phosphate N-acetyl-D-glucosamine phosphotransferase, EC 2.7.8.15
   UDP-N-acetyl-alpha-D-glucosamine(2-) + Dolichyl phosphate <=> UMP(2-) + N-Acetyl-D-glucosaminyldiphosphodolichol  (intracellular)
   Genes: DPAGT1
   KEGG R01007, R05969

14. UDP-N-acetyl-D-glucosamine:N-acetyl-D-glucosaminyl diphosphodolichol N-acetyl-D-glucosaminyltransferase, EC 2.4.1.141
   H(+) + UDP + N,N'-Diacetylchitobiosyldiphosphodolichol <=> UDP-N-acetyl-alpha-D-glucosamine(2-) + N-Acetyl-D-glucosaminyldiphosphodolichol  (intracellular)
   Genes: ALG14 or ALG13
   KEGG R04494, R05970

15. MNXR59992_i, EC 2.4.1.201
   UDP-N-acetyl-alpha-D-glucosamine(2-) + MNXM9264 <=> MNXM13396 + UDP  (intracellular)
   Genes: MGAT4C
   KEGG R05992

16. MNXR59987_i, EC 2.4.1.144
   MNXM4136 + UDP-N-acetyl-alpha-D-glucosamine(2-) <=> MNXM13387 + UDP  (intracellular)
   Genes: MGAT3
   KEGG R05986

17. R05983_c, EC 2.4.1.101
   UDP + MNXM9313 <=> UDP-N-acetyl-alpha-D-glucosamine(2-) + MNXM9328  (intracellular)
   Genes: MGAT1
   KEGG R05983

18. R05982_c, EC 3.2.1.113
   4 H2O + MNXM6479 <=> 4 D-mannopyranose + MNXM9328  (intracellular)
   Genes: MAN1B1 or MAN1A2 or MAN1A1 or MAN1C1
   KEGG R05982

19. R05984_c, EC 3.2.1.114
   2 H2O + MNXM9313 <=> 2 D-mannopyranose + MNXM7900  (intracellular)
   Genes: MAN2A1
   KEGG R05984

20. CTP:dolichol O-phosphotransferase, EC 2.7.1.108
   2 H(+) + CDP + Dolichyl phosphate <=> CTP(3-) + Dolichol  (intracellular)
   Genes: DOLK
   KEGG R01018

21. dolichyl-phosphate phosphohydrolase, EC 3.1.3.51
   H2O + Dolichyl phosphate <=> phosphate + Dolichol  (intracellular)
   Genes: DOLK
   KEGG R01003

22. R06264_c, EC 2.4.1.-, 2.4.1.256
   Dolichyl phosphate + MNXM9308 <=> Dolichyl beta-D-glucosyl phosphate + MNXM9258  (intracellular)
   Genes: ALG10
   KEGG R06264

23. R06263_c, EC 2.4.1.265
   Dolichyl phosphate + MNXM9258 <=> Dolichyl beta-D-glucosyl phosphate + MNXM9336  (intracellular)
   Genes: ALG8
   KEGG R06263

24. Dolichyl-beta-D-glucosyl-phosphate dolichylphosphohydrolase, EC 3.1.4.48
   H2O + Dolichyl beta-D-glucosyl phosphate <=> H(+) + D-glucopyranose + Dolichyl phosphate  (intracellular)
   Genes: ALG5
   KEGG R01006

25. MNXR16404_i, EC 3.2.1.84
   H2O + MNXM9298 <=> D-glucopyranose + MNXM9295  (intracellular)
   Genes: GANAB
   KEGG R05980

26. MNXR16405_i, EC 3.2.1.84
   H2O + MNXM9295 <=> D-glucopyranose + MNXM6479  (intracellular)
   Genes: GANAB
   KEGG R05981

27. MNXR16403_i, EC 3.2.1.106
   H2O + MNXM9288 <=> D-glucopyranose + MNXM9298  (intracellular)
   Genes: MOGS
   KEGG R05979

28. glycosyl transferase family 1 protein, EC 2.4.1.131
   GDP-alpha-D-mannose + MNXM9326 <=> GDP(2-) + (alpha-D-Mannosyl)4-beta-D-mannosyl-diacetylchitobiosyldiphosphodolichol  (intracellular)
   Genes: ALG11
   KEGG R06128

29. GDPmannose:glycolipid 1,3-alpha-D-mannosyltransferase, EC 2.4.1.132
   GDP(2-) + alpha-D-Mannosyl-beta-D-mannosyl-diacetylchitobiosyldiphosphodolichol <=> beta-D-Mannosyldiacetylchitobiosyldiphosphodolichol + GDP-alpha-D-mannose  (intracellular)
   Genes: ALG2
   KEGG R05002, R05973

30. GDPmannose:chitobiosyldiphosphodolichol beta-D-mannosyltransferase, EC 2.4.1.142
   GDP(2-) + beta-D-Mannosyldiacetylchitobiosyldiphosphodolichol <=> N,N'-Diacetylchitobiosyldiphosphodolichol + GDP-alpha-D-mannose  (intracellular)
   Genes: ALG1
   KEGG R04502, R05972

31. GDP-mannose:glycolipid 1,2-alpha-D-mannosyltransferase, EC 2.4.1.131
   GDP-alpha-D-mannose + MNXM9296 <=> GDP(2-) + MNXM9326  (intracellular)
   Genes: ALG11
   KEGG R06127

32. GDP-D-mannose:D-Man-alpha-(1->3)-D-Man-beta-(1->4)-D-GlcNAc-beta-(1->4)-D-GlcNAc-diphosphodolichol alpha-6-mannosyltransferase, EC 2.4.1.257
   GDP(2-) + MNXM9296 <=> alpha-D-Mannosyl-beta-D-mannosyl-diacetylchitobiosyldiphosphodolichol + GDP-alpha-D-mannose  (intracellular)
   Genes: ALG2
   KEGG R06238

33. CMP-N-acetylneuraminate:beta-D-galactosyl 1,4-N-acetyl-beta-D-glucosamine alpha 2,6-N-acetylneuraminyltransferase, EC 2.4.99.1
   2 CMP-N-acetyl-beta-neuraminate + MNXM9272 <=> MNXM13398 + 2 CMP  (intracellular)
   Genes: ST6GAL1 or ST6GAL2
   KEGG R05990

34. R05976_c, EC 2.4.99.18
   Dolichyl diphosphate + MNXM9288 <=> Protein asparagine + MNXM9308  (intracellular)
   Genes: STT3B or STT3A or TUSC3 or RPN1 or RPN2 or DAD1 or DDOST
   KEGG R05976

Genes: ALG14, ALG13, DPM3, DPM2, DPM1, ALG6, ALG12, ALG9, ALG3, MGAT5B, MGAT5, DOLPP1, FUT8, MGAT4C, B4GALT1, B4GALT2, B4GALT3, ST6GAL1, ST6GAL2, MGAT3, MAN2A1, MAN1B1, MAN1A2, MAN1A1, MAN1C1, MGAT4D, MGAT4B, MGAT4A, GANAB, MOGS, ALG11, STT3B, STT3A, TUSC3, RPN1, RPN2, DAD1, DDOST, ALG5, ALG2, ALG1, DPAGT1, DOLK, ALG10, ALG8, MGAT1